# Cardiolipin Biosynthesis CL(18:0/18:0/18:1(11Z)/16:1(9Z)) (SMP0093500, PW094521)

Organism: Rattus norvegicus
Category: Metabolic

## Summary
Cardiolipin (CL) is an important component of the inner mitochondrial membrane where it constitutes about 20% of the total lipid composition. It is essential for the optimal function of numerous enzymes that are involved in mitochondrial energy metabolism (Wikipedia). Cardiolipin biosynthesis occurs mainly in the mitochondria, but there also exists an alternative synthesis route for CDP-diacylglycerol that takes place in the endoplasmic reticulum. This second route may supplement this pathway. All membrane-localized enzymes are coloured dark green in the image. First, dihydroxyacetone phosphate (or glycerone phosphate) from glycolysis is used by the cytosolic enzyme glycerol-3-phosphate dehydrogenase [NAD(+)] to synthesize sn-glycerol 3-phosphate. Second, the mitochondrial outer membrane enzyme glycerol-3-phosphate acyltransferase esterifies an acyl-group to the sn-1 position of sn-glycerol 3-phosphate to form 1-acyl-sn-glycerol 3-phosphate (lysophosphatidic acid or LPA). Third, the enzyme 1-acyl-sn-glycerol-3-phosphate acyltransferase converts LPA into phosphatidic acid (PA or 1,2-diacyl-sn-glycerol 3-phosphate) by esterifying an acyl-group to the sn-2 position of the glycerol backbone. PA is then transferred to the inner mitochondrial membrane to continue cardiolipin synthesis. Fourth, magnesium-dependent phosphatidate cytidylyltransferase catalyzes the conversion of PA into CDP-diacylglycerol. Fifth, CDP-diacylglycerol--glycerol-3-phosphate 3-phosphatidyltransferase synthesizes phosphatidylglycerophosphate (PGP). Sixth, phosphatidylglycerophosphatase and protein-tyrosine phosphatase dephosphorylates PGP to form phosphatidylglycerol (PG). Last, cardiolipin synthase catalyzes the synthesis of cardiolipin by transferring a phosphatidyl group from a second CDP-diacylglycerol to PG. It requires a divalent metal cation cofactor.

## Steps
1. NADH + Dihydroxyacetone phosphate + Hydrogen Ion => NAD + Glycerol 3-phosphate; enzyme: Glycerol-3-phosphate dehydrogenase [NAD(+)], cytoplasmic (Gpd1l)
2. Stearoyl-CoA + Glycerol 3-phosphate => Coenzyme A + LPA(18:0/0:0); enzyme: Glycerol-3-phosphate acyltransferase 2, mitochondrial (Gpat2)
3. Stearoyl-CoA + LPA(18:0/0:0) => Coenzyme A + PA(18:0/18:0); enzyme: 1-acylglycerol-3-phosphate O-acyltransferase 1
4. Transport: PA(18:0/18:0) [Mitochondrial Outer Membrane] => PA(18:0/18:0) [Mitochondrial Inner Membrane]
5. Cytidine triphosphate + PA(18:0/18:0) => Pyrophosphate + CDP-DG(18:0/18:0); enzyme: Phosphatidate cytidylyltransferase (Cds2); EC 2.7.7.41
6. CDP-DG(18:0/18:0) + Glycerol 3-phosphate => Cytidine monophosphate + PGP(18:0/18:0); enzyme: CDP-diacylglycerol--glycerol-3-phosphate 3-phosphatidyltransferase (Pgs1); EC 2.7.8.5
7. Water + PGP(18:0/18:0) => PG(18:0/18:0) + Phosphate; enzyme: Phosphatidylglycerophosphatase and protein-tyrosine phosphatase 1 (Ptpmt1)
8. PG(18:0/18:0) + CDP-DG(18:1(11Z)/16:1(9Z)) => Cytidine monophosphate + CL(18:0/18:0/18:1(11Z)/16:1(9Z)); enzyme: Cardiolipin synthase (CMP-forming) (Crls1)

## Linked pathways
Glycolysis via Dihydroxyacetone phosphate

## Proteins
Phosphatidate cytidylyltransferase (Cds2, G3V8W2); Phosphatidylglycerophosphatase and protein-tyrosine phosphatase 1 (Ptpmt1, G3V7B6); CDP-diacylglycerol--glycerol-3-phosphate 3-phosphatidyltransferase (Pgs1, D4A5W8); Cardiolipin synthase (CMP-forming) (Crls1, Q5U2V5); Glycerol-3-phosphate dehydrogenase [NAD(+)] (Gpd1l, D3ZAP9); Glycerol-3-phosphate acyltransferase 2, mitochondrial (Gpat2, D3ZI76); 1-acylglycerol-3-phosphate O-acyltransferase 1

## Metabolites
CDP-DG(18:0/18:0); CDP-DG(18:1(11Z)/16:1(9Z)); CL(18:0/18:0/18:1(11Z)/16:1(9Z)); Coenzyme A; Cytidine monophosphate; Cytidine triphosphate; Dihydroxyacetone phosphate; Glycerol 3-phosphate; Hydrogen Ion; LPA(18:0/0:0); NAD; NADH; PA(18:0/18:0); PG(18:0/18:0); PGP(18:0/18:0); Phosphate; Pyrophosphate; Stearoyl-CoA; Water